Cardiolipin Biosynthesis CL(11:0/i-13:0/18:0/i-21:0) (SMP0261638)

Organism: Mus musculus
Category: Metabolite Pathway / Metabolic

Description
Cardiolipin (CL) is an important component of the inner mitochondrial membrane where it constitutes about 20% of the total lipid composition. It is essential for the optimal function of numerous enzymes that are involved in mitochondrial energy metabolism (Wikipedia). Cardiolipin biosynthesis occurs mainly in the mitochondria, but there also exists an alternative synthesis route for CDP-diacylglycerol that takes place in the endoplasmic reticulum. This second route may supplement this pathway. All membrane-localized enzymes are coloured dark green in the image. First, dihydroxyacetone phosphate (or glycerone phosphate) from glycolysis is used by the cytosolic enzyme glycerol-3-phosphate dehydrogenase [NAD(+)] to synthesize sn-glycerol 3-phosphate. Second, the mitochondrial outer membrane enzyme glycerol-3-phosphate acyltransferase esterifies an acyl-group to the sn-1 position of sn-glycerol 3-phosphate to form 1-acyl-sn-glycerol 3-phosphate (lysophosphatidic acid or LPA). Third, the enzyme 1-acyl-sn-glycerol-3-phosphate acyltransferase converts LPA into phosphatidic acid (PA or 1,2-diacyl-sn-glycerol 3-phosphate) by esterifying an acyl-group to the sn-2 position of the glycerol backbone. PA is then transferred to the inner mitochondrial membrane to continue cardiolipin synthesis. Fourth, magnesium-dependent phosphatidate cytidylyltransferase catalyzes the conversion of PA into CDP-diacylglycerol. Fifth, CDP-diacylglycerol--glycerol-3-phosphate 3-phosphatidyltransferase synthesizes phosphatidylglycerophosphate (PGP). Sixth, phosphatidylglycerophosphatase and protein-tyrosine phosphatase dephosphorylates PGP to form phosphatidylglycerol (PG). Last, cardiolipin synthase catalyzes the synthesis of cardiolipin by transferring a phosphatidyl group from a second CDP-diacylglycerol to PG. It requires a divalent metal cation cofactor.

References
PMID 3027100, PMID 3755721, PMID 3015943, PMID 1721057, PMID 16682971, PMID 16141072